AGORA2 Escherichia coli P0305260 5: Drug metabolism
Organism: Escherichia coli P0305260 5
185 reactions and 4 genes.

reaction | equation | compartment | EC | gene rule | PMID
1HIBUP_S_GLCAASE: 1-hydroxy S-ibuprofen beta-glucuronidase | 1-hydroxy S-ibuprofen-glucuronide + H2O -> 1-hydroxy S-ibuprofen + D-glucuronate + H+ | cytosol | - | 1116194.3.1732_56.peg | -
1HMDGLUC_GLCAASE: 1-OH-midazolam-glucuronide beta-glucuronidase | 1-OH-midazolam-glucuronide + H2O -> 1-OH-midazolam + D-glucuronate | cytosol | - | 1116194.3.1732_56.peg | -
2HATVACIDGLUC_GLCAASE: 2-hydroxy-atorvastatin-acyl-glucuronide beta-glucuronidase | 2-hydroxy-atorvastatin-acyl-glucuronide + H2O -> 2-hydroxy-atorvastatin-acid / ortho-hydroxy-atorvastatin acid + D-glucuronate + H+ | cytosol | - | 1116194.3.1732_56.peg | -
2HATVLACGLUC_GLCAASE: 2-hydroxy-atorvastatin-lactone-glucuronide beta-glucuronidase | 2-hydroxy-atorvastatin-lactone-glucuronide + H2O -> 2-hydroxy-atorvastatin-lactone / ortho-hydroxy-atorvastatin lactone + D-glucuronate | cytosol | - | 1116194.3.1732_56.peg | -
2HIBUP_S_GLCAASE: 2-hydroxy-S-ibuprofen beta-glucuronidase | 2-hydroxy S-ibuprofen-glucuronide + H2O -> 2-hydroxy-S-ibuprofen + D-glucuronate + H+ | cytosol | - | 1116194.3.1732_56.peg | -
2OH_CBZ_GLC_GLCAASE: 2-Hydroxy Carbamazepine Glucuronide beta-glucuronidase | 2-Hydroxy Carbamazepine Glucuronide + H2O -> 2-Hydroxycarbamazepine + D-glucuronate | cytosol | - | 1116194.3.1732_56.peg | -
2OH_MTZ_GLC_GLCAASE: 2-Hydroxymetronidazole Glucuronide beta-glucuronidase | 2-Hydroxymetronidazole Glucuronide + H2O -> 2-Hydroxymetronidazole + D-glucuronate | cytosol | - | 1116194.3.1732_56.peg | -
3HIBUP_S_GLCAASE: 3-hydroxy S-ibuprofen beta-glucuronidase | 3-hydroxy S-ibuprofen-glucuronide + H2O -> 3-hydroxy S-ibuprofen + D-glucuronate + H+ | cytosol | - | 1116194.3.1732_56.peg | -
3OH_CBZ_GLC_GLCAASE: 3-Hydroxy Carbamazepine Glucuronide beta-glucuronidase | 3-Hydroxy Carbamazepine Glucuronide + H2O -> 3-Hydroxycarbamazepine + D-glucuronate | cytosol | - | 1116194.3.1732_56.peg | -
3OH_DLOR_GLC_GLCAASE: 3-Hydroxydesloratadine Glucuronide beta-glucuronidase | 3-Hydroxydesloratadine Glucuronide + H2O -> 3-Hydroxydesloratadine + D-glucuronate | cytosol | - | 1116194.3.1732_56.peg | -
3OH_MDEA_GLC_GLCAASE: 3-Hydroxy N-Desethylamiodarone Glucuronide (3-Hydroxy_MDEA_Glc) (M15) beta-glucuronidase | 3-Hydroxy N-Desethylamiodarone Glucuronide (3-Hydroxy_MDEA_Glc) (M15) + H2O -> 3-Hydroxy N-Desethylamiodarone (3-Hydroxy_MDEA) (M8) + D-glucuronate | cytosol | - | 1116194.3.1732_56.peg | -
3OH_MXN_GLC_GLCAASE: 3-Hydroxymorphinan O-Glucuronide beta-glucuronidase | 3-Hydroxymorphinan O-Glucuronide + H2O -> 3-Hydroxymorphinan + D-glucuronate | cytosol | - | 1116194.3.1732_56.peg | -
4DH_TPNO_1GLC_GLCAASE: 4-Dehydroxytempol 1-O-Glucuronide beta-glucuronidase | 4-Dehydroxytempol 1-O-Glucuronide + H2O -> 4-Dehydroxytempol + D-glucuronate + H+ | cytosol | - | 1116194.3.1732_56.peg | -
4HMDGLUC_GLCAASE: 4-OH-midazolam-glucuronide beta-glucuronidase | 4-OH-midazolam-glucuronide + H2O -> 4-OH-midazolam + D-glucuronate | cytosol | - | 1116194.3.1732_56.peg | -
4OH_DCF_GLC_GLCAASE: 4-Hydroxydiclofenac Glucuronide beta-glucuronidase | 4-Hydroxydiclofenac Glucuronide + H2O -> 4-Hydroxydiclofenac + D-glucuronate + H+ | cytosol | - | 1116194.3.1732_56.peg | -
4OH_KP_GLC_GLCAASE: 4-Hydroxybenzyl Ketoprofen Glucuronide beta-glucuronidase | 4-Hydroxybenzyl Ketoprofen Glucuronide + H2O -> 4-Hydroxybenzyl Ketoprofen + D-glucuronate + H+ | cytosol | - | 1116194.3.1732_56.peg | -
4OH_LEVOLE_GLC_GLCAASE: 4-Hydroxy Levamisole Glucuronide beta-glucuronidase | 4-Hydroxy Levamisole Glucuronide + H2O -> 4-Hydroxy Levamisole (M1) + D-glucuronate | cytosol | - | 1116194.3.1732_56.peg | -
4OH_METH_GLC_GLCAASE: 4-Hydroxymethamphetamine Glucuronide beta-glucuronidase | 4-Hydroxymethamphetamine Glucuronide + H2O -> 4-Hydroxymethamphetamine + D-glucuronate + H+ | cytosol | - | 1116194.3.1732_56.peg | -
4OH_PROPL_GLC_GLCAASE: 4-Hydroxypropranolol Glucuronide beta-glucuronidase | 4-Hydroxypropranolol Glucuronide + H2O -> 4-Hydroxypropanolol + D-glucuronate | cytosol | - | 1116194.3.1732_56.peg | -
4OH_TRZ_GLC_GLCAASE: 4-Hydroxy Triazolam Glucuronide beta-glucuronidase | 4-Hydroxy Triazolam Glucuronide + H2O -> 4-Hydroxytriazolam + D-glucuronate | cytosol | - | 1116194.3.1732_56.peg | -
4OH_VCZ_GLC_GLCAASE: 4-Hydroxyvoriconazole Glucuronide beta-glucuronidase | 4-Hydroxyvoriconazole Glucuronide + H2O -> 4-Hydroxyvoriconazole + D-glucuronate + H+ | cytosol | - | 1116194.3.1732_56.peg | -
56DFURADH: Dihydrouracil Dehydrogenase (NADP) (5,6-dihydro-fluorouracil) | 5,6-Dihydro-5-fluorouracil + NADP+ <-> 5-Fluorouracil + H+ + NADPH | cytosol | - | 1116194.3.2314_36.peg | -
5OHFVSGLU_GLCAASE: 5-hydroxy-fluvastatin-glucuronide beta-glucuronidase | 5-hydroxy-fluvastatin-glucuronide + H2O -> 5-hydroxy-fluvastatin + D-glucuronate | cytosol | - | 1116194.3.1732_56.peg | -
5OH_SULFP_GLC_GLCAASE: 5-Hydroxy-Sulfapyridine-O-Glucuronide beta-glucuronidase | 5-Hydroxy-Sulfapyridine-O-Glucuronide + H2O -> 5-Hydroxy-Sulfapyridine + D-glucuronate + H+ | cytosol | - | 1116194.3.1732_56.peg | -
6BHGLZGLC_GLCAASE: 6-beta-OH-gliclazide-glucuronide beta-glucuronidase | 6-beta-OH-gliclazide-glucuronide + H2O -> 6-beta-OH-gliclazide + D-glucuronate | cytosol | - | 1116194.3.1732_56.peg | -
6OHFVSGLU_GLCAASE: 6-hydroxy-fluvastatin-glucuronide beta-glucuronidase | 6-hydroxy-fluvastatin-glucuronide + H2O -> 6-hydroxy-fluvastatin + D-glucuronate | cytosol | - | 1116194.3.1732_56.peg | -
7BHGLZ_GLCAASE: 7-beta-OH-gliclazide beta-glucuronidase | 7-beta-OH-gliclazide-glucuronide + H2O -> 7-beta-OH-gliclazide + D-glucuronate | cytosol | - | 1116194.3.1732_56.peg | -
7OH_EFV_GLC_GLCAASE: 7-hydroxy-Efavirenz Glucuronide beta-glucuronidase | 7-hydroxy-Efavirenz Glucuronide + H2O -> 7-hydroxy-Efavirenz + D-glucuronate + H+ | cytosol | - | 1116194.3.1732_56.peg | -
814DIOH_EFV_GLC_GLCAASE: 8 14-Dihydroxyefavirenz Glucuronide beta-glucuronidase | 8,14-Dihydroxyefavirenz Glucuronide + H2O -> 8,14-Dihydroxyefavirenz + D-glucuronate + H+ | cytosol | - | 1116194.3.1732_56.peg | -
8OH_EFV_GLC_GLCAASE: 8-hydroxy-Efavirenz Glucuronide beta-glucuronidase | 8-hydroxy-Efavirenz Glucuronide + H2O -> 8-hydroxy-Efavirenz + D-glucuronate + H+ | cytosol | - | 1116194.3.1732_56.peg | -
AC5ASAc: 5-aminosalicylic acid acetylation | 5-Aminosalicylic Acid (Mesalamine) + Acetyl-CoA -> N-Acetyl-5-Aminosalicylic Acid + CoA | cytosol | - | 1116194.3.1559_48.peg | -
ACMPGLU_GLCAASE: Acetaminophen glucuronide beta-glucuronidase | Acetaminophen glucuronide + H2O -> acetaminophen/ paracetamol + D-glucuronate | cytosol | - | 1116194.3.1732_56.peg | -
ACMP_GLC_GLCAASE: Acetaminophen Glucuronide beta-glucuronidase | Acetaminophen Glucuronide + H2O -> acetaminophen/ paracetamol + D-glucuronate | cytosol | - | 1116194.3.1732_56.peg | -
AC_AMN_B_GLY_GLC_GLCAASE: Acetyl 4-Aminobenzoylglycine Glucuronide beta-glucuronidase | Acetyl 4-Aminobenzoylglycine Glucuronide + H2O -> Acetyl 4-Aminobenzoylglycine + D-glucuronate | cytosol | - | 1116194.3.1732_56.peg | -
ALKP_R788epp: Glycerone Phosphate Phosphohydrolase (Fostamatinib), periplasmatic | O2 [periplasm] + R788 (Fostamatinib) [periplasm] -> CO2 [periplasm] + H+ [cytosol] + phosphate [cytosol] + R406 [periplasm] | several | - | - | -
ALPZ_4OH_GLC_GLCAASE: 4-Hydroxyalprazolam Glucuronide beta-glucuronidase | 4-Hydroxyalprazolam Glucuronide + H2O -> 4-Hydroxyalprazolam + D-glucuronate | cytosol | - | 1116194.3.1732_56.peg | -
ALPZ_AOH_GLC_GLCAASE: Alpha-Hydroxyalprazolam Glucuronide beta-glucuronidase | Alpha-Hydroxyalprazolam Glucuronide + H2O -> Alpha-Hydroxyalprazolam + D-glucuronate | cytosol | - | 1116194.3.1732_56.peg | -
AM14_GLC_GLCAASE: Desmethylalfentanil Glucuronide (AM14 Glucuronide) beta-glucuronidase | Desmethylalfentanil Glucuronide (AM14 Glucuronide) + H2O -> Desmethylalfentanil (AM14) + D-glucuronate + H+ | cytosol | - | 1116194.3.1732_56.peg | -
AM1CGLC_GLCAASE: AM1c-glucuronide (cyclosporine) beta-glucuronidase | AM1c-glucuronide (cyclosporine) + H2O -> AM1c (cyclosporine) + D-glucuronate | cytosol | - | 1116194.3.1732_56.peg | -
AM5_GLC_GLCAASE: N-(4-Hydroxyphenyl)Propanamide Glucuronide (AM5 Glucuronide) beta-glucuronidase | N-(4-Hydroxyphenyl)Propanamide Glucuronide (AM5 Glucuronide) + H2O -> N-(4-Hydroxyphenyl)Propanamide (AM5) + D-glucuronate + H+ | cytosol | - | 1116194.3.1732_56.peg | -
AM6_GLC_GLCAASE: Desmethylnoralfentanil Glucuronide (AM6 Glucuronide) beta-glucuronidase | Desmethylnoralfentanil Glucuronide (AM6 Glucuronide) + H2O -> Desmethylnoralfentanil (AM6) + D-glucuronate + H+ | cytosol | - | 1116194.3.1732_56.peg | -
AMIO_C_GLC_GLCAASE: Carboxylamiodarone Glucuronide (M19) beta-glucuronidase | Carboxylamiodarone Glucuronide (M19) + H2O -> Carboxylamiodarone (M12) + D-glucuronate + H+ | cytosol | - | 1116194.3.1732_56.peg | -
AMIO_GLC_GLCAASE: Amiodarone Glucuronide (M16) beta-glucuronidase | Amiodarone Glucuronide (M16) + H2O -> Amiodarone + D-glucuronate + H+ | cytosol | - | 1116194.3.1732_56.peg | -
AMNTD_M6_GLC_GLCAASE: Amantadine M6 Glucuronide beta-glucuronidase | Amantadine M6 Glucuronide + H2O -> Oxidation Product Of M3 M6 + D-glucuronate | cytosol | - | 1116194.3.1732_56.peg | -
AMN_B_GLY_GLC_GLCAASE: 4-Aminobenzoylglycine Glucuronide beta-glucuronidase | 4-Aminobenzoylglycine Glucuronide + H2O -> 4-Aminobenzoylglycine + D-glucuronate | cytosol | - | 1116194.3.1732_56.peg | -
ATVACYLGLUC_GLCAASE: atorvastatin-acyl-glucuronide / G2 beta-glucuronidase | atorvastatin-acyl-glucuronide / G2 -> atorvastatin-lactone + D-glucuronate | cytosol | - | 1116194.3.1732_56.peg | -
ATVETHGLUC_GLCAASE: atorvastatin-ether-glucuronide -G1 beta-glucuronidase | atorvastatin-ether-glucuronide -G1 + 2 H2O -> atorvastatin-acid + 2 D-glucuronate | cytosol | - | 1116194.3.1732_56.peg | -
ATVLACGLUC_GLCAASE: atorvastatin-lactone-ether-glucuronide / G3 beta-glucuronidase | atorvastatin-lactone-ether-glucuronide / G3 + H2O -> atorvastatin-lactone + D-glucuronate | cytosol | - | 1116194.3.1732_56.peg | -
BHPM_GLC_GLCAASE: Bis-(P-Hydroxy-Phenyl)-Pyridyl-2-Methane Glucuronide beta-glucuronidase | Bis-(P-Hydroxy-Phenyl)-Pyridyl-2-Methane Glucuronide + H2O -> (Bis-(P-Hydroxyphenyl)-Pyridyl-2-Methane + D-glucuronate + H+ | cytosol | - | 1116194.3.1732_56.peg | -
BILR_M10_GLCAASE: BILR M10 beta-glucuronidase | BILR M10 + H2O -> BILR 355 + D-glucuronate + H+ | cytosol | - | 1116194.3.1732_56.peg | -
BILR_M12_GLCAASE: BILR M12 beta-glucuronidase | BILR M12 + H2O -> BILR M7 + D-glucuronate + H+ | cytosol | - | 1116194.3.1732_56.peg | -
BILR_M15_GLCAASE: BILR M15 beta-glucuronidase | BILR M15 + H2O -> BILR M14 + D-glucuronate + H+ | cytosol | - | 1116194.3.1732_56.peg | -
BILR_M16_GLCAASE: BILR M16 beta-glucuronidase | BILR M16 + H2O -> BILR 355 + D-glucuronate + H+ | cytosol | - | 1116194.3.1732_56.peg | -
BSN_GLC_GLCAASE: Bosentan Glucuronide beta-glucuronidase | Bosentan Glucuronide + H2O -> Bosentan + D-glucuronate + H+ | cytosol | - | 1116194.3.1732_56.peg | -
BZ_GLC_GLCAASE: Benzoic Acid Glucuronide beta-glucuronidase | Benzoic Acid Glucuronide + H2O -> benzoate + D-glucuronate + H+ | cytosol | - | 1116194.3.1732_56.peg | -
CAP_NRepp: Chloramphenicol Microbiota nitroreduction, periplasmatic | Chloramphenicol [periplasm] + H+ [cytosol] + NADPH [cytosol] <-> H2O [cytosol] + NADP+ [cytosol] + Nitrosochloramphenicol [periplasm] | several | - | - | -
CARIBUP_S_GLCAASE: S-carboxy ibuprofen beta-glucuronidase | S-carboxy ibuprofen glucuronide + H2O -> S-carboxy ibuprofen + D-glucuronate + H+ | cytosol | - | 1116194.3.1732_56.peg | -
CBZ_GLC_GLCAASE: Carbamazepine Glucuronide beta-glucuronidase | Carbamazepine Glucuronide + H2O -> Carbamazepine + D-glucuronate | cytosol | - | 1116194.3.1732_56.peg | -
CCOuqpp: Cytochrome Cbb3 oxidase (Ubiquinol), periplasmatic | 4 H+ [cytosol] + 0.5 O2 [cytosol] + Ubiquinol-8 [cytosol] -> H2O [cytosol] + 4 H+ [periplasm] + Ubiquinone-8 [cytosol] | several | - | - | -
CD6168_GLC_GLCAASE: CD6168 Glucuronide beta-glucuronidase | CD6168 Glucuronide + H2O -> CD6168 + D-glucuronate + 2 H+ | cytosol | - | 1116194.3.1732_56.peg | -
CHLPHNCL_GLC_GLCAASE: Chloramphenicol 3-Glucuronide beta-glucuronidase | Chloramphenicol 3-Glucuronide + H2O -> Chloramphenicol + D-glucuronate | cytosol | - | 1116194.3.1732_56.peg | -
CLCXB_C_GLC_GLCAASE: Carboxycelecoxib Glucuronide beta-glucuronidase | Carboxycelecoxib Glucuronide + H2O -> Carboxycelecoxib + D-glucuronate + H+ | cytosol | - | 1116194.3.1732_56.peg | -
CLCXB_GLC_GLCAASE: Celecoxib Glucuronide beta-glucuronidase | Celecoxib Glucuronide + H2O -> Celecoxib + D-glucuronate | cytosol | - | 1116194.3.1732_56.peg | -
CLOBI_GLC_GLCAASE: Clopidogrel Acyl-Beta-D-Glucuronide beta-glucuronidase | Clopidogrel Acyl-Beta-D-Glucuronide + H2O -> Clopidogrel Carboxylic Acid + D-glucuronate | cytosol | - | 1116194.3.1732_56.peg | -
CVM1GLUC_GLCAASE: cerivastatin-M1-glucuronide beta-glucuronidase | cerivastatin-M1-glucuronide + H2O -> cerivastatin-M1 + D-glucuronate | cytosol | - | 1116194.3.1732_56.peg | -
CVM23GLUC_GLCAASE: cerivastatin-M23-glucuronide beta-glucuronidase | cerivastatin-M23-glucuronide + H2O -> cerivastatin-M23 + D-glucuronate | cytosol | - | 1116194.3.1732_56.peg | -
CZP_NRepp: Clonazepam Microbiota nitroreduction, periplasmatic | Clonazepam [periplasm] + 3 H+ [cytosol] + 3 NADPH [cytosol] <-> 7-Aminoclonazepam [periplasm] + 2 H2O [cytosol] + 3 NADP+ [cytosol] | several | - | - | -
DAA_GLC_GLCAASE: Deaminated Amiodarone Glucuronide (M14) beta-glucuronidase | Deaminated Amiodarone Glucuronide (M14) + H2O -> Deaminated Amiodarone (M5) + D-glucuronate | cytosol | - | 1116194.3.1732_56.peg | -
DCF_GLC_GLCAASE: Diclofenac Acyl Glucuronide beta-glucuronidase | Diclofenac Acyl Glucuronide + H2O -> Diclofenac + D-glucuronate + H+ | cytosol | - | 1116194.3.1732_56.peg | -
DDEA_GLC_GLCAASE: Di-N-Desethylamiodarone Glucuronide Conjugate (DDEA_Glc) beta-glucuronidase | Di-N-Desethylamiodarone Glucuronide Conjugate (DDEA_Glc) + H2O -> Di-N-Desethylamiodarone (DDEA) + D-glucuronate | cytosol | - | 1116194.3.1732_56.peg | -
DES_ASTZL_GLC_GLCAASE: Desmethylastemozole Glucuronide beta-glucuronidase | Desmethylastemozole Glucuronide + H2O -> Desmethylastemizole + D-glucuronate | cytosol | - | 1116194.3.1732_56.peg | -
DIGOXIN_GLC_GLCAASE: Digoxin 16-Glucuronide beta-glucuronidase | Digoxin 16-Glucuronide + H2O -> Digoxin + D-glucuronate + H+ | cytosol | - | 1116194.3.1732_56.peg | -
DLB_GLC_GLCAASE: Deleobuvir Glucuronide beta-glucuronidase | Deleobuvir Glucuronide + H2O -> Deleobuvir + D-glucuronate + 2 H+ | cytosol | - | 1116194.3.1732_56.peg | -
DNPZ_M11_GLCAASE: Donepezil Metabolite M11 beta-glucuronidase | Donepezil Metabolite M11 + H2O -> 6-O-Desmethyldonepezil + D-glucuronate | cytosol | - | 1116194.3.1732_56.peg | -
DNPZ_M12_GLCAASE: Donepezil Metabolite M12 beta-glucuronidase | Donepezil Metabolite M12 + H2O -> 5-O-Desmethyl Donepezil + D-glucuronate | cytosol | - | 1116194.3.1732_56.peg | -
DNPZ_M13_GLCAASE: Donepezil Metabolite M13 beta-glucuronidase | Donepezil Metabolite M13 + H2O -> Donepezil Metabolite M9 + D-glucuronate | cytosol | - | 1116194.3.1732_56.peg | -
DNPZ_M14_GLCAASE: Donepezil Metabolite M14 beta-glucuronidase | Donepezil Metabolite M14 + H2O -> Donepezil Metabolite M9 + D-glucuronate | cytosol | - | 1116194.3.1732_56.peg | -
DOH_ETR_GLC_GLCAASE: Etravarine Dihydroxylated Glucuronide beta-glucuronidase | Etravarine Dihydroxylated Glucuronide + H2O -> Etravarine Dihydroxylated (M4, M5, M6) + D-glucuronate + H+ | cytosol | - | 1116194.3.1732_56.peg | -
DOH_VCZ_GLC_GLCAASE: Dihydroxyvoriconazole Glucuronide beta-glucuronidase | Dihydroxyvoriconazole Glucuronide + H2O -> Dihydroxyvoriconazole + D-glucuronate + H+ | cytosol | - | 1116194.3.1732_56.peg | -
DXO_GLC_GLCAASE: Dextrorphan O-Glucuronide beta-glucuronidase | Dextrorphan O-Glucuronide + H2O -> Dextrorphan + D-glucuronate + H+ | cytosol | - | 1116194.3.1732_56.peg | -
EFV_GLC_GLCAASE: Efavirenz Glucuronide beta-glucuronidase | Efavirenz Glucuronide + H2O -> Efavirenz + D-glucuronate + H+ | cytosol | - | 1116194.3.1732_56.peg | -
ELTR_GLC_GLCAASE: Eltrombopag Glucuronide (M2) beta-glucuronidase | Eltrombopag Glucuronide (M2) + H2O -> Eltrombopag + D-glucuronate + H+ | cytosol | - | 1116194.3.1732_56.peg | -
ELTR_M4_GLCAASE: Eltrombopag M4 (Glucuronide Conjugate) beta-glucuronidase | Eltrombopag M4 (Glucuronide Conjugate) + H2O -> D-glucuronate + H+ + Sb_Y (Intermediate Of M4) | cytosol | - | 1116194.3.1732_56.peg | -
ESTRADIOLGLC_GLCAASE: Estradiol-17-glucuronide beta-glucuronidase | 17beta-estradiol 3-glucosiduronic acid + H2O -> Estradiol c + D-glucuronate + H+ | cytosol | - | 1116194.3.1732_56.peg | -
ESTRIOLGLC_GLCAASE: Estriol-16-glucuronide beta-glucuronidase | 16-Glucuronide-estriol + H2O -> Estriol c + D-glucuronate + H+ | cytosol | - | 1116194.3.1732_56.peg | -
ESTRONEGLC_GLCAASE: Estrone-3-glucuronide beta-glucuronidase | estrone 3-glucosiduronic acid + H2O -> Estrone cytosol + D-glucuronate + H+ | cytosol | - | 1116194.3.1732_56.peg | -
EZTMB_GLC_GLCAASE: Ezetimibe Glucuronide beta-glucuronidase | Ezetimibe Glucuronide + H2O -> Ezetimibe + D-glucuronate | cytosol | - | 1116194.3.1732_56.peg | -
FCSND: Cytosine Deaminase (5-Fluorocytosine) | 5-Fluorocytosine + H2O + H+ -> 5-Fluorouracil + Ammonium | cytosol | - | 1116194.3.405.peg | -
FCSNDepp: Cytosine Deaminase (5-Fluorocytosine), periplasmatic | 5-Fluorocytosine + H2O + H+ -> 5-Fluorouracil + Ammonium | periplasm | - | - | -
FVSGLUC_GLCAASE: fluvstatin-glucuronide beta-glucuronidase | fluvstatin-glucuronide + H2O -> fluvastatin + D-glucuronate | cytosol | - | 1116194.3.1732_56.peg | -
FVSTETGLU_GLCAASE: des-isopropyl-dihydro-fluvastatin-tetranor-glucuronide beta-glucuronidase | des-isopropyl-dihydro-fluvastatin-tetranor-glucuronide + H2O -> des-isopropyl-dihydro-fluvastatin-tetranor + D-glucuronate | cytosol | - | 1116194.3.1732_56.peg | -
GLTMN_GLC_GLCAASE: Galantamine Glucuronide beta-glucuronidase | Galantamine Glucuronide + H2O -> D-glucuronate + Galantamine | cytosol | - | 1116194.3.1732_56.peg | -
GMFL_GLC_GLCAASE: Gemfibrozil 1-O-Beta-Glucuronide beta-glucuronidase | Gemfibrozil 1-O-Beta-Glucuronide + H2O -> D-glucuronate + Gemfibrozil + H+ | cytosol | - | 1116194.3.1732_56.peg | -
GMFL_MIII_GLC_GLCAASE: M3 Glucuronide beta-glucuronidase | M3 Glucuronide + H2O -> D-glucuronate + Gemfibrozil M3 (Benzoic Acid Metabolite) + H+ | cytosol | - | 1116194.3.1732_56.peg | -
GMFL_MII_GLC_GLCAASE: M2 Glucuronide beta-glucuronidase | M2 Glucuronide + H2O -> D-glucuronate + Gemfibrozil M2 (Benzyl Alcohol Metabolite) + H+ | cytosol | - | 1116194.3.1732_56.peg | -
GMFL_MI_GLC_GLCAASE: M1 Glucuronide beta-glucuronidase | M1 Glucuronide + H2O -> D-glucuronate + Gemfibrozil M1 (4-Ring Hydroxylated Metabolite) + H+ | cytosol | - | 1116194.3.1732_56.peg | -
GTACMP_GLCAASE: glucuronide-thiomethyl-acetaminophen conjugate beta-glucuronidase | glucuronide-thiomethyl-acetaminophen conjugate + H2O -> D-glucuronate + thiomethyl-conjugate-acetaminophen | cytosol | - | 1116194.3.1732_56.peg | -
HKtpp: H+/K+ Gastric/Non-Gastric P-ATPase And ABC ATPase, periplasmatic | ATP [cytosol] + H2O [cytosol] + potassium [periplasm] -> ADP [cytosol] + H+ [periplasm] + potassium [cytosol] + phosphate [cytosol] | several | 3.6.3.10, 3.6.3.12 | - | -
HST_37_DIGLC_GLCAASE: Hesperetin 3 7-Diglucuronide beta-glucuronidase | H2O + Hesperetin 3,7-Diglucuronide -> D-glucuronate + Hesperetin 7-O-Glucuronide (Aglycone Of Hesperidin) | cytosol | - | 1116194.3.1732_56.peg | -
HST_7_GLC_GLCAASE: Hesperetin 7-O-Glucuronide (Aglycone Of Hesperidin) beta-glucuronidase | H2O + Hesperetin 7-O-Glucuronide (Aglycone Of Hesperidin) -> D-glucuronate + Hesperetin | cytosol | - | 1116194.3.1732_56.peg | -
HST_37_DIGLC_GLCAASE2: Hesperetin 3 7-Diglucuronide beta-glucuronidase | H2O + Hesperetin 3,7-Diglucuronide -> D-glucuronate + Hesperetin 3-O-Glucuronide (Aglycone Of Hesperidin) | cytosol | - | 1116194.3.1732_56.peg | -
HST_3_GLC_GLCAASE: Hesperetin 3-O-Glucuronide (Aglycone Of Hesperidin) beta-glucuronidase | H2O + Hesperetin 3-O-Glucuronide (Aglycone Of Hesperidin) -> D-glucuronate + Hesperetin | cytosol | - | 1116194.3.1732_56.peg | -
HST_3GLC_7S_GLCAASE: Hesperetin 3-O-Glucuronide 7-Sulfate beta-glucuronidase | H2O + Hesperetin 3-O-Glucuronide 7-Sulfate -> D-glucuronate + H+ + Hesperetin 7-O-Sulfate | cytosol | - | 1116194.3.1732_56.peg | -
HST_7GLC_3S_GLCAASE: Hesperetin 7-O-Glucuronide 3-Sulfate beta-glucuronidase | H2O + Hesperetin 7-O-Glucuronide 3-Sulfate -> D-glucuronate + H+ + Hesperetin 3-O-Sulfate | cytosol | - | 1116194.3.1732_56.peg | -
IBUPGLUC_GLCAASE: ibuprofen acyl glucuronide beta-glucuronidase | H2O + ibuprofen acyl glucuronide -> D-glucuronate + H+ + ibuprofen-S | cytosol | - | 1116194.3.1732_56.peg | -
IMN_GLC_GLCAASE: Indomethacin Glucuronide beta-glucuronidase | H2O + Indomethacin Glucuronide -> D-glucuronate + H+ + Indomethacin | cytosol | - | 1116194.3.1732_56.peg | -
INV_M1_GLCAASE: Indanyl Glucuronide M1 beta-glucuronidase | H2O + Indanyl Glucuronide M1 -> D-glucuronate + H+ + Indinavir | cytosol | - | 1116194.3.1732_56.peg | -
ISNZDAc: 5-aminosalicylic acid acetylation | Acetyl-CoA + Isoniazid <-> N-Acetylisoniazid + CoA | cytosol | - | 1116194.3.1559_48.peg | -
ISOSORBIDE_5MN_GLC_GLCAASE: Isosorbide 5-Mononitrate 2-Beta-D-Glucuronide beta-glucuronidase | H2O + Isosorbide 5-Mononitrate 2-Beta-D-Glucuronide -> D-glucuronate + Isosorbide 5-Mononitrate | cytosol | - | 1116194.3.1732_56.peg | -
KPROFEN_GLC_GLCAASE: Ketoprofen Glucuronide beta-glucuronidase | H2O + Ketoprofen Glucuronide -> D-glucuronate + H+ + Ketoprofen (2-(3-Benzoylphenyl)Propionic Acid) | cytosol | - | 1116194.3.1732_56.peg | -
LSTN1GLUC_GLCAASE: Losartan-N1-glucuronide beta-glucuronidase | H2O + Losartan-N1-glucuronide -> D-glucuronate + H+ + Losartan | cytosol | - | 1116194.3.1732_56.peg | -
LSTNM4_GLCAASE: Losartan-M4 (glucuronide derivative) beta-glucuronidase | H2O + Losartan-M4 (glucuronide derivative) -> D-glucuronate + H+ + Losartan-E3174/ losartan-M6 | cytosol | - | 1116194.3.1732_56.peg | -
LSTNM7_GLCAASE: Losartan-N2-glucuronide / Losartan-M7 beta-glucuronidase | H2O + Losartan-N2-glucuronide / Losartan-M7 -> D-glucuronate + H+ + Losartan | cytosol | - | 1116194.3.1732_56.peg | -
MDZGLC_GLCAASE: Midazolam-glucuronide beta-glucuronidase | H2O + Midazolam-Glucuronide -> D-glucuronate + H+ + Midazolam | cytosol | - | 1116194.3.1732_56.peg | -
MDZ_GLC_GLCAASE: Midazolam Glucuronide beta-glucuronidase | H2O + Midazolam Glucuronide -> D-glucuronate + Midazolam | cytosol | - | 1116194.3.1732_56.peg | -
MISO_GLC_GLCAASE: Misonidazole Glucuronide beta-glucuronidase | H2O + Misonidazole Glucuronide -> D-glucuronate + Misonidazole | cytosol | - | 1116194.3.1732_56.peg | -
MRPHN_3GLC_GLCAASE: Morphine 3-Glucuronide beta-glucuronidase | H2O + Morphine 3-Glucuronide -> D-glucuronate + H+ + Morphine | cytosol | - | 1116194.3.1732_56.peg | -
MRPHN_6GLC_GLCAASE: Morphine 6-Glucuronide beta-glucuronidase | H2O + Morphine 6-Glucuronide -> D-glucuronate + H+ + Morphine | cytosol | - | 1116194.3.1732_56.peg | -
MTZ_GLC_GLCAASE: Metronidazole Beta-D-Glucuronide beta-glucuronidase | H2O + Metronidazole Beta-D-Glucuronide -> D-glucuronate + Metronidazole | cytosol | - | 1116194.3.1732_56.peg | -
NSLDP_M5_GLC_GLCAASE: Nisoldipine (M5) Glucuronide beta-glucuronidase | H2O + Nisoldipine (M5) Glucuronide -> D-glucuronate + H+ + Nisoldipine (M5) | cytosol | - | 1116194.3.1732_56.peg | -
NVERP_GLC_GLCAASE: Norverapamil Glucuronide beta-glucuronidase | H2O + H+ + Norverapamil Glucuronide -> D-glucuronate + Norverapamil | cytosol | - | 1116194.3.1732_56.peg | -
NVERPtepp: beta-glucuronidase reaction product export Norverapamil, periplasmatic | Norverapamil [cytosol] -> Norverapamil [periplasm] | several | - | - | -
NZP_NRepp: Nitrazepam Microbiota nitroreduction, periplasmatic | 3 H+ [periplasm] + 3 NADPH [cytosol] + Nitrazepam, Benzalin, Neozepam [periplasm] <-> 7-Amino Nitrozepam [periplasm] + 2 H2O [periplasm] + 3 NADP+ [cytosol] | several | - | - | -
N_OH_PHTN_GLC_GLCAASE: N-Hydroxylated Phenacetin Glucuronide beta-glucuronidase | N-Hydroxylated Phenacetin Glucuronide + H2O -> N-Hydroxylated Phenacetin + D-glucuronate | cytosol | - | 1116194.3.1732_56.peg | -
ODSM_EGLTMN_GLC_GLCAASE: O-Desmethylepigalantamine Glucuronide beta-glucuronidase | H2O + O-Desmethylepigalantamine Glucuronide -> D-glucuronate + O-Desmethylepigalantamine | cytosol | - | 1116194.3.1732_56.peg | -
ODSM_GLTMN_GLC_GLCAASE: O-Desmethylgalantamine Glucuronide beta-glucuronidase | H2O + O-Desmethylgalantamine Glucuronide -> D-glucuronate + O-Desmethylgalantamine | cytosol | - | 1116194.3.1732_56.peg | -
OH_ETR_GLC_GLCAASE: Etravarine Monohydroxylated Glucuronide (M7) beta-glucuronidase | H2O + Etravarine Monohydroxylated Glucuronide (M7) -> D-glucuronate + H+ + Etravarine Monohydroxylated (M1, M2, M3) | cytosol | - | 1116194.3.1732_56.peg | -
OH_PBL_GLC_GLCAASE: Phenobarbital O-Glucuronide beta-glucuronidase | H2O + Phenobarbital O-Glucuronide -> D-glucuronate + P-Hydroxyphenobarbital | cytosol | - | 1116194.3.1732_56.peg | -
PHPPA_GLC_GLCAASE: 3-(3-Hydroxyphenyl)Propionate Glucuronide beta-glucuronidase | H2O + 3-(3-Hydroxyphenyl)Propionate Glucuronide -> D-glucuronate + p-hydroxyphenylpropionic acid | cytosol | - | 1116194.3.1732_56.peg | -
PHTN_GLC_GLCAASE: Phenacetin Glucuronide beta-glucuronidase | H2O + Phenacetin Glucuronide -> N-Hydroxylated Phenacetin + D-glucuronate | cytosol | - | 1116194.3.1732_56.peg | -
PROB_GLC_GLCAASE: Probenecid Acyl Beta-D-Glucuronide beta-glucuronidase | H2O + Probenecid Acyl Beta-D-Glucuronide -> D-glucuronate + H+ + Probenecid | cytosol | - | 1116194.3.1732_56.peg | -
PRONT_GLC_GLCAASE: Prontosil Glucuronide beta-glucuronidase | H2O + Prontosil Glucuronide -> D-glucuronate + Prontosil | cytosol | - | 1116194.3.1732_56.peg | -
PROPL_GLC_GLCAASE: Propranolol Glucuronide beta-glucuronidase | H2O + Propranolol Glucuronide -> D-glucuronate + Propranolol | cytosol | - | 1116194.3.1732_56.peg | -
PRX_MII_GLC_GLCAASE: Paroxetine Mii Glucuronide beta-glucuronidase | H2O + Paroxetine Mii Glucuronide -> D-glucuronate + H+ + Paroxetine Mii | cytosol | - | 1116194.3.1732_56.peg | -
PRX_MI_GLC_GLCAASE: Paroxetine Mi Glucuronide beta-glucuronidase | H2O + Paroxetine Mi Glucuronide -> D-glucuronate + H+ + Paroxetine Mi | cytosol | - | 1116194.3.1732_56.peg | -
PTVSTGLUC_GLCAASE: pitavastatin-glucuronide beta-glucuronidase | 2 H2O + pitavastatin-glucuronide -> 2 D-glucuronate + 2 H+ + pitavastatin | cytosol | - | 1116194.3.1732_56.peg | -
PVSGLUC_GLCAASE: pravastatin glucuronide beta-glucuronidase | H2O + pravastatin glucuronide -> D-glucuronate + pravastatin | cytosol | - | 1116194.3.1732_56.peg | -
R406_GLC_GLCAASE: Lactam N-Glucuronide Of R406 beta-glucuronidase | H2O + Lactam N-Glucuronide Of R406 -> D-glucuronate + H+ + R406 | cytosol | - | 1116194.3.1732_56.peg | -
R529_GLC_GLCAASE: Glucuronide R529 beta-glucuronidase | H2O + Glucuronide R529 -> D-glucuronate + H+ + R529 | cytosol | - | 1116194.3.1732_56.peg | -
REGFNB_GLC_GLCAASE: Regorafenib-glucuronide beta-glucuronidase | H2O + regorafenib-N-ß-glucuronide -> D-glucuronate + H+ + Regorafenib | cytosol | - | 1116194.3.1732_56.peg | -
REP_GLC_GLCAASE: Repaglinide Acyl-Beta-D-Glucuronide beta-glucuronidase | H2O + Repaglinide Acyl-Beta-D-Glucuronide -> D-glucuronate + H+ + Repaglinide | cytosol | - | 1116194.3.1732_56.peg | -
RPN_104557_CB_GLC_GLCAASE: SKF 104557 Carbamyl Glucuronide beta-glucuronidase | H2O + SKF 104557 Carbamyl Glucuronide -> CO2 + D-glucuronate + H+ + SKF 104557 (N-Despropyl Ropinirole) | cytosol | - | 1116194.3.1732_56.peg | -
RPN_96990_GLC_GLCAASE: SKF 96990 Glucuronide beta-glucuronidase | H2O + SKF 96990 Glucuronide -> D-glucuronate + SKF 96990 | cytosol | - | 1116194.3.1732_56.peg | -
RPN_OH_GLC_GLCAASE: SKF 89124 Glucuronide beta-glucuronidase | H2O + SKF 89124 Glucuronide -> D-glucuronate + Hydroxy Ropinirole | cytosol | - | 1116194.3.1732_56.peg | -
RSVGLUC_GLCAASE: rosuvastatin-glucuronide beta-glucuronidase | 2 H2O + rosuvastatin-glucuronide -> 2 D-glucuronate + 2 H+ + rosuvastatin | cytosol | - | 1116194.3.1732_56.peg | -
R_6OH_WARF_GLC_GLCAASE: R-6-Hydroxywarfarin Glucuronate beta-glucuronidase | R-6-Hydroxywarfarin Glucuronate + H2O -> R-6-Hydroxywarfarin + D-glucuronate + 2 H+ | cytosol | - | 1116194.3.1732_56.peg | -
R_7OH_WARF_GLC_GLCAASE: R-7-Hydroxy Warfarin Glucuronate beta-glucuronidase | R-7-Hydroxy Warfarin Glucuronate + H2O -> R-7-Hydroxywarfarin + D-glucuronate + 2 H+ | cytosol | - | 1116194.3.1732_56.peg | -
R_8OH_WARF_GLC_GLCAASE: R-8-Hydroxywarfarin Glucuronate beta-glucuronidase | R-8-Hydroxywarfarin Glucuronate + H2O -> R-8-Hydroxywarfarin + D-glucuronate + 2 H+ | cytosol | - | 1116194.3.1732_56.peg | -
SCH_488128_GLCAASE: SCH 488128 beta-glucuronidase | H2O + SCH 488128 -> Ezetimibe + D-glucuronate | cytosol | - | 1116194.3.1732_56.peg | -
SCH_57871_GLC_GLCAASE: SCH 57871 Glucuronide beta-glucuronidase | H2O + SCH 57871 Glucuronide -> D-glucuronate + SCH 57871 | cytosol | - | 1116194.3.1732_56.peg | -
SELRdmqpp: Selenate reductase (2-demethylmenaquinone), periplasmatic | 2-Demethylmenaquinol 8 [cytosol] + selenate [periplasm] -> 2-Demethylmenaquinone 8 [cytosol] + H2O [periplasm] + selenite [periplasm] | several | - | - | -
SELRmqpp: Selenate reductase (Menaquinol), periplasmatic | Menaquinol 8 [cytosol] + selenate [periplasm] -> H2O [periplasm] + Menaquinone 8 [cytosol] + selenite [periplasm] | several | - | - | -
SFND_1689_GLC_GLCAASE: Nw 1689 Acyl Glucuronide beta-glucuronidase | H2O + Nw 1689 Acyl Glucuronide -> D-glucuronate + H+ + Nw 1689 (N-Dealkylated Safinamide) | cytosol | - | 1116194.3.1732_56.peg | -
SFTZ_GLC_GLCAASE: Sulfathiazole Glucuronide beta-glucuronidase | H2O + Sulfathiazole Glucuronide -> D-glucuronate + Sulfathiazole | cytosol | - | 1116194.3.1732_56.peg | -
SIMVGLUC_GLCAASE: simvastatin-acyl-glucuronide beta-glucuronidase | H2O + simvastatin-acyl-glucuronide -> D-glucuronate + H+ + simvastatin dihydroxy acid form | cytosol | - | 1116194.3.1732_56.peg | -
SMAP_GLC_GLCAASE: 2-Sulfamoylacetylphenol Glucuronide beta-glucuronidase | H2O + 2-Sulfamoylacetylphenol Glucuronide -> D-glucuronate + H+ + 2-Sulfamoylacetylphenol | cytosol | - | 1116194.3.1732_56.peg | -
SN38G_GLCAASE: SN38 glucuronide beta-glucuronidase | H2O + SN38 glucuronide -> D-glucuronate + H+ + SN-38 | cytosol | - | 1116194.3.1732_56.peg | -
SPZ_GLC_GLCAASE: Sulfinpyrazone Glucuronide beta-glucuronidase | H2O + Sulfinpyrazone Glucuronide -> D-glucuronate + Sulfinpyrazone | cytosol | - | 1116194.3.1732_56.peg | -
SPZ_SFN_GLC_GLCAASE: Sulfinpyrazone Sulfone Glucuronide beta-glucuronidase | H2O + Sulfinpyrazone Sulfone Glucuronide -> D-glucuronate + Sulfinpyrazone Sulfone | cytosol | - | 1116194.3.1732_56.peg | -
STG_M3_GLCAASE: Sitagliptin M3 (Ether Glucuronide Conjugate Of A Hydroxylated Derivative) beta-glucuronidase | H2O + Sitagliptin M3 (Ether Glucuronide Conjugate Of A Hydroxylated Derivative) -> D-glucuronate + Sitagliptin | cytosol | - | 1116194.3.1732_56.peg | -
STG_M4_GLCAASE: Sitagliptin M4 (N-Carbomyl Glucuronide Conjugate) beta-glucuronidase | H2O + H+ + Sitagliptin M4 (N-Carbomyl Glucuronide Conjugate) -> CO2 + D-glucuronate + Sitagliptin | cytosol | - | 1116194.3.1732_56.peg | -
S_4OH_WARF_GLC_GLCAASE: S-4-Hydroxywarfarin Glucuronate beta-glucuronidase | S-4-Hydroxywarfarin Glucuronate + H2O -> S-4-Hydroxywarfarin + D-glucuronate + 2 H+ | cytosol | - | 1116194.3.1732_56.peg | -
S_6OH_WARF_GLC_GLCAASE: S-6-Hydroxywarfarin Glucuronate beta-glucuronidase | S-6-Hydroxywarfarin Glucuronate + H2O -> S-6-Hydroxywarfarin + D-glucuronate + 2 H+ | cytosol | - | 1116194.3.1732_56.peg | -
TAT_GLCAASE: N-(2-Methyl-3-Chlorophenyl)-Anthranilic Acid beta-glucuronidase | H2O + N-(2-Methyl-3-Chlorophenyl)-Anthranilic Acid -> D-glucuronate + H+ + Tolfenamic Acid | cytosol | - | 1116194.3.1732_56.peg | -
TGZ_GLC_GLCAASE: Troglitazone Glucuronide beta-glucuronidase | H2O + Troglitazone Glucuronide -> D-glucuronate + Troglitazone | cytosol | - | 1116194.3.1732_56.peg | -
THD2pp: NAD(P) transhydrogenase, periplasmatic | 2 H+ [periplasm] + NADH [cytosol] + NADP+ [cytosol] -> 2 H+ [cytosol] + NAD+ [cytosol] + NADPH [cytosol] | several | 1.6.1.1 | - | -
TLF_A_M1_GLCAASE: N-(2-Hydroxymethyl-3-Chlorophenyl)-Anthranilic Acid beta-glucuronidase | H2O + N-(2-Hydroxymethyl-3-Chlorophenyl)-Anthranilic Acid -> D-glucuronate + H+ + Tolfenamic Acid 2 | cytosol | - | 1116194.3.1732_56.peg | -
TLF_A_M2_GLCAASE: N-(2-Hydroxymethyl-3-Chloro-4-Hydroxyphenyl)-Anthranilic Acid beta-glucuronidase | H2O + N-(2-Hydroxymethyl-3-Chloro-4-Hydroxyphenyl)-Anthranilic Acid -> D-glucuronate + H+ + Tolfenamic Acid 2A | cytosol | - | 1116194.3.1732_56.peg | -
TLF_A_M3_GLCAASE: N-(2-Formyl-3-Chlorophenyl) Anthranilic Acid beta-glucuronidase | H2O + N-(2-Formyl-3-Chlorophenyl) Anthranilic Acid -> D-glucuronate + H+ + Tolfenamic Acid 3 | cytosol | - | 1116194.3.1732_56.peg | -
TLF_A_M4A_GLCAASE: Tolfenamic Acid M4A beta-glucuronidase | H2O + Tolfenamic Acid M4A -> D-glucuronate + H+ + Tolfenamic Acid 1A | cytosol | - | 1116194.3.1732_56.peg | -
TLF_A_M4_GLCAASE: N-(2-Methyl-3- Chloro-4-Hydroxyphenyl)-Anthranilic Acid beta-glucuronidase | H2O + N-(2-Methyl-3- Chloro-4-Hydroxyphenyl)-Anthranilic Acid -> D-glucuronate + H+ + Tolfenamic Acid 1A | cytosol | - | 1116194.3.1732_56.peg | -
TLF_A_M5A_GLCAASE: Tolfenamic Acid M5A beta-glucuronidase | H2O + Tolfenamic Acid M5A -> D-glucuronate + Tolfenamic Acid 1B | cytosol | - | 1116194.3.1732_56.peg | -
TLF_A_M5B_GLCAASE: Tolfenamic Acid M5B beta-glucuronidase | H2O + Tolfenamic Acid M5B -> D-glucuronate + N-(2-Methyl-3-Chloro-5-Hydroxyphenyl)-Anthranilic Acid | cytosol | - | 1116194.3.1732_56.peg | -
TLF_A_M5_GLCAASE: N-(2-Methyl-3-Chloro-5-Hydroxyphenyl)-Anthranilic Acid beta-glucuronidase | H2O + N-(2-Methyl-3-Chloro-5-Hydroxyphenyl)-Anthranilic Acid -> D-glucuronate + H+ + Tolfenamic Acid 1B | cytosol | - | 1116194.3.1732_56.peg | -
TLF_A_M6_GLCAASE: N-(2-Carboxy-3-Chlorophenyl)-Anthranilic Acid beta-glucuronidase | H2O + N-(2-Carboxy-3-Chlorophenyl)-Anthranilic Acid -> D-glucuronate + H+ + Tolfenamic Acid 4 | cytosol | - | 1116194.3.1732_56.peg | -
TLF_A_M9_GLCAASE: N-(2-Methyl-3-Chloro-4-Metoxyphenyl)-Anthranilic Acid beta-glucuronidase | H2O + N-(2-Methyl-3-Chloro-4-Metoxyphenyl)-Anthranilic Acid -> D-glucuronate + H+ + Tolfenamic Acid 1X | cytosol | - | 1116194.3.1732_56.peg | -
TLMS_GLC_GLCAASE: Telmisartan Glucuronide beta-glucuronidase | H2O + Telmisartan Glucuronide -> D-glucuronate + H+ + Telmisartan | cytosol | - | 1116194.3.1732_56.peg | -
TOLCP_AC_GLC_GLCAASE: Tolcapone N-Acetyl Amino Glucuronide beta-glucuronidase | H2O + Tolcapone N-Acetyl Amino Glucuronide -> D-glucuronate + Tolcapone N-Acetyl Amino Metabolite | cytosol | - | 1116194.3.1732_56.peg | -
TOLCP_AM_GLC_GLCAASE: Tolcapone Amine Glucuronide beta-glucuronidase | H2O + Tolcapone Amine Glucuronide -> D-glucuronate + Tolcapone Amine Derivative | cytosol | - | 1116194.3.1732_56.peg | -
TOLCP_GLC_GLCAASE: Tolcapone 3-Beta-D-Glucuronide beta-glucuronidase | H2O + Tolcapone 3-Beta-D-Glucuronide -> D-glucuronate + Tolcapone | cytosol | - | 1116194.3.1732_56.peg | -
TPNO_1GLC_4G_GLCAASE: Tempol 1-O-Glucuronide And 4-O-Glucoside beta-glucuronidase | H2O + Tempol 1-O-Glucuronide And 4-O-Glucoside -> D-glucuronate + H+ + Tempol 4-O-Glucoside | cytosol | - | 1116194.3.1732_56.peg | -
TPNO_4GLC_GLCAASE: Tempol 4-O-Glucuronide beta-glucuronidase | H2O + Tempol 4-O-Glucuronide -> D-glucuronate + H+ + Tempol Hydroxylamine | cytosol | - | 1116194.3.1732_56.peg | -
TSACMGLUC_GLCAASE: thiomethyl-sulphoxide-acetaminophen-glucuronide beta-glucuronidase | H2O + thiomethyl-sulphoxide-acetaminophen-glucuronide -> D-glucuronate + thiomethyl-sulphoxide-conjugate-acetaminophen | cytosol | - | 1116194.3.1732_56.peg | -
ELTR_M3_GLCAASE: Eltrombopag M3 (Glucuronide Conjugate) beta-glucuronidase | 2 S-Adenosyl-L-homocysteine + Eltrombopag M3 (Glucuronide Conjugate) + 4 H+ + 2 NADH -> 2 S-Adenosyl-L-methionine + D-glucuronate + 2 NAD+ + Sb-611855 (Intermediate Of M3) | cytosol | - | 1116194.3.1732_56.peg | -
GLC3MEACP_GLCAASE: glucuronide-conjugate of 3-methoxy-acetaminophen beta-glucuronidase | S-Adenosyl-L-methionine + glucuronide-conjugate of 3-methoxy-acetaminophen + H2O -> 3-methoxy-acetaminophen + S-Adenosyl-L-homocysteine + D-glucuronate + H+ | cytosol | - | 1116194.3.1732_56.peg | -

Genes: 1116194.3.1732_56.peg, 1116194.3.2314_36.peg, 1116194.3.1559_48.peg, 1116194.3.405.peg